BA (cumbof/muODE): sedoheptulose bisphosphate bypass
Organism: an organism or community that the file does not name
5 reactions and 1 gene.

reaction | equation | compartment | EC | gene rule | PMID
rxn00786_c0: D-fructose-1,6-bisphosphate D-glyceraldehyde-3-phosphate-lyase (glycerone-phosphate-forming) | D-fructose-1,6-bisphosphate <-> Glycerone-phosphate + Glyceraldehyde3-phosphate | cytosol | 4.1.2.13 | AP009256_1_68 | -
rxn01334_c0: Sedoheptulose 1,7-bisphosphate D-glyceraldehyde-3-phosphate-lyase | Sedoheptulose 1,7-bisphosphate <-> D-Erythrose4-phosphate + Glycerone-phosphate | cytosol | 4.1.2.13 | AP009256_1_68 | -
rxn01870_c0: D-Fructose 1-phosphate D-glyceraldehyde-3-phosphate-lyase | D-fructose-1-phosphate <-> Glycerone-phosphate + D-Glyceraldehyde | cytosol | 4.1.2.13 | AP009256_1_68 | -
rxn15116_c0: beta-D-fructose-1,6-bisphosphate D-glyceraldehyde-3-phosphate-lyase (glycerone-phosphate-forming) | 1,6-di-O-phosphonato-beta-D-fructofuranose <-> Glycerone-phosphate + Glyceraldehyde3-phosphate | cytosol | 4.1.2.13 | AP009256_1_68 | -
rxn01343_c0: ATP:Sedoheptulose 7-phosphate 1-phosphotransferase | ATP + Sedoheptulose7-phosphate -> H+ + ADP + Sedoheptulose 1,7-bisphosphate | cytosol | 2.7.1.11 | - | -